One subsystem of 428 (emmaatlls/git_repository_emma), a genome-scale metabolic model of an organism or community that the file does not name: 6 reactions and 10 genes.
The model file names no subsystems; reactions are grouped by the subsystem or pathway that their identifiers have in BiGG, VMH, KEGG or MetaCyc, so a group may be only a fragment of its pathway.

reaction | equation | compartment | EC | gene rule | PMID
4 Hydroxyphenylpyruvateoxygen oxidoreductase | 3-(4-Hydroxyphenyl)pyruvate + O2 → CO2 + Homogentisate | cytosol | 1.13.11.27 | IHNGAE_01173 | -
Homogentisateoxygen 1 2 oxidoreductase  decyclizing | Homogentisate + O2 → 4 Maleylacetoacetate + H+ | cytosol | 1.13.11.5 | IHNGAE_04684 | -
Maleylacetoacetate isomerase | 4 Maleylacetoacetate → 4 Fumarylacetoacetate | cytosol | 5.2.1.2 | IHNGAE_01156 or IHNGAE_03083 or IHNGAE_04642 | -
Fumarylacetoacetase | 4 Fumarylacetoacetate + H2O → Acetoacetate + Fumarate + H+ | cytosol | 3.7.1.2 | IHNGAE_04683 | -
2-hydroxyhepta-2,4-diene-1,7-dioate isomerase | 2-Hydroxyhepta-2-4-dienedioate ⇌ 2-Oxohept-3-ene-1,7-dioate | cytosol | - | IHNGAE_01792 or IHNGAE_04715 or IHNGAE_04716 | -
2-oxo-hept-3-ene-1,7-dioate hydratase | 2-Oxohept-3-ene-1,7-dioate + H2O → 2,4-Dihydroxyhept-2-enedioate | cytosol | 4.2.1.- | IHNGAE_04710 | -

Genes: IHNGAE_01173, IHNGAE_04683, IHNGAE_04684, IHNGAE_01792, IHNGAE_04715, IHNGAE_04716, IHNGAE_01156, IHNGAE_03083, IHNGAE_04642, IHNGAE_04710

Subsystem: Tyrosine metabolism